Amino Acid Metabolism in an organism or community that the file does not name
Subsystem of SRR9206339.asm1 (Gibbons-Lab/2021_microbiome_course_data), a genome-scale metabolic model of an organism or community that the file does not name. It holds 30 reactions and 20 genes.
The model file names no subsystems; reactions are grouped by the subsystem or pathway that their identifiers have in BiGG, VMH, KEGG or MetaCyc, so a group may be only a fragment of its pathway.

1. 2-Acetolactate methylmutase
   (S)-2-Acetolactate => 2-Oxo-3-hydroxyisovalerate  (cytosol)
   Genes: k141_27_34

2. (R)-2,3-Dihydroxy-3-methylbutanoate:NADP+ oxidoreductase
   (R)-2,3-Dihydroxy-3-methylbutanoate + NADP+ <=> 2-Oxo-3-hydroxyisovalerate + H+ + NADPH  (cytosol)
   Genes: k141_27_34

3. 2 methylbutanal dehydrogenase acid forming
   2 methylbutyraldehyde + H2O + NAD+ <=> 2 methyl butanoic acid + 2 H+ + NADH  (cytosol)

4. Acetolactate synthase, EC 2.2.1.6
   (S)-2-Acetolactate + Thiamine diphosphate <=> Hydroxy ethyl Thiamin diphosphate + Pyruvate  (cytosol)
   Genes: k141_27_32

5. O3-Acetyl-L-serine acetate-lyase (adding hydrogen sulfide)
   O-Acetyl-L-serine + Reduced thioredoxin + Thiosulfate => Acetate + L-Cysteine + Sulfite + Oxidized thioredoxin + H+  (cytosol)
   Genes: k141_2_90

6. L-alanine dehydrogenase, EC 1.4.1.1
   L-Alanine + H2O + NAD+ => H+ + NADH + Ammonium + Pyruvate  (cytosol)
   Genes: k141_57_24

7. Aspartate-semialdehyde dehydrogenase
   4-Phospho-L-aspartate + NADPH + H+ <=> L-Aspartate 4-semialdehyde + NADP+ + Phosphate  (cytosol)
   Genes: k141_30_79

8. Carboxyspermidine dehydrogenase, EC 1.5.1.43
   L-Aspartate 4-semialdehyde + H+ + NADPH + Putrescine => Carboxyspermidine + H2O + NADP+  (cytosol)
   Genes: k141_36_8

9. Carboxynorspermidine decarboxylase, EC 4.1.1.96
   Carboxyspermidine + H+ => CO2 + Spermidine  (cytosol)
   Genes: k141_36_10

10. Carbamoyl-phosphate synthase (glutamine-hydrolysing)
   2 ATP + L-Glutamine + H2O + Bicarbonate => 2 ADP + Carbamoyl phosphate + L-Glutamate + 2 H+ + Phosphate  (cytosol)
   Genes: k141_2_10 and k141_2_11

11. Chorismate synthase
   5-O-(1-Carboxyvinyl)-3-phosphoshikimate => Chorismate + Phosphate  (cytosol)
   Genes: k141_11_17

12. Homocitrate synthase
   Acetyl-CoA + 2-Oxoglutarate + H2O + 2 H+ => CoA + 2 Hydroxybutane 1 2 4 tricarboxylate C7H7O7  (cytosol)
   Genes: k141_27_24

13. Homoserine kinase
   ATP + L-Homoserine => ADP + O-Phospho-L-homoserine + H+  (cytosol)
   Genes: k141_27_30

14. 3-isopropylmalate dehydrogenase
   3-Carboxy-2-hydroxy-4-methylpentanoate + NAD+ => (2S)-2-isopropyl-3-oxosuccinate + H+ + NADH  (cytosol)
   Genes: k141_27_28

15. (2S)-2-isopropyl-3-oxosuccinate decarboxylation (spontaneous)
   (2S)-2-isopropyl-3-oxosuccinate + H+ => 4-Methyl-2-oxopentanoate + CO2  (cytosol)

16. L-Aspartate 2-oxoglutarate aminotransferase
   L-Arogenate + Oxaloacetate <=> L-Aspartate + Prephenate + H+  (cytosol)
   Genes: k141_34_30

17. Argininosuccinate synthase, reversible
   L-Aspartate + ATP + L-Citrulline => AMP + N(omega)-(L-Arginino)succinate + Diphosphate + H+  (cytosol)
   Genes: k141_62_112

18. L-Histidinol NAD oxidoreductase
   L-Histidinol + NAD+ => H+ + L-Histidinal + NADH  (cytosol)
   Genes: k141_34_29

19. L-Histidinal NAD oxidoreductase
   H2O + L-Histidinal + NAD+ => 2 H+ + L-Histidine + NADH  (cytosol)
   Genes: k141_34_29

20. Ornithine cyclodeaminase
   Ornithine => Ammonium + L-Proline  (cytosol)
   Genes: k141_62_103

21. Phosphoribosyl-ATP pyrophosphatase
   H2O + 1-(5-Phosphoribosyl)-ATP => Diphosphate + 1-(5-Phosphoribosyl)-AMP + H+  (cytosol)
   Genes: k141_34_35

22. 2 oxobutanoyl coa phosphotransacetylation
   2-Methylbutanoyl-CoA + Phosphate => 2 methylbutanoyl p + CoA  (cytosol)

23. 2 methylbutanoyl p acyl kinase
   2 methylbutanoyl p + ADP => 2 methyl butanoic acid + ATP  (cytosol)
   Genes: k141_11_61

24. Isovaleryl coa phosphotransacetylation
   Isovaleryl-CoA + Phosphate => CoA + Isovaleryl phosphate  (cytosol)

25. Isovaleryl p acyl kinase
   ADP + Isovaleryl phosphate => 3 methylbutanoic acid + ATP  (cytosol)
   Genes: k141_11_61

26. Isobutyryl phosphotransacetylase
   Isobutyryl-CoA + Phosphate => CoA + Isobutyryl phosphate  (cytosol)

27. Isobutyryl p acyl kinase
   ADP + Isobutyryl phosphate => 2 methylpropanoic acid + ATP  (cytosol)
   Genes: k141_11_61

28. 2 methylpropanoic acid transport H symport
   2 methylpropanoic acid [cytosol] + H+ [cytosol] <=> 2 methylpropanoic acid [extracellular space] + H+ [extracellular space]

29. Phospho-threonine phosphatase
   H2O + L-Threonine O-3-phosphate <=> Phosphate + L-Threonine  (cytosol)

30. Shikimate kinase
   ATP + Shikimate => ADP + Shikimate 5-phosphate + H+  (cytosol)
   Genes: k141_74_101

Genes: k141_27_34, k141_11_61, k141_27_32, k141_2_90, k141_57_24, k141_62_112, k141_30_79, k141_2_10, k141_2_11, k141_11_17, k141_36_10, k141_36_8, k141_27_24, k141_27_30, k141_27_28, k141_34_30, k141_34_29, k141_62_103, k141_34_35, k141_74_101